ih1_transposed_filled_constrained (YahyaFarooqi/AntiGEM): genome-scale metabolic model of Bacillus subtilis subsp. subtilis str. 168
File ih1_transposed_filled_constrained.xml in the GitHub repository YahyaFarooqi/AntiGEM.

The model has 335 reactions, 349 metabolites and 336 genes. Metabolites by compartment: cytosol 332, extracellular space 17.
The model file names no subsystems; reactions are grouped by the subsystem or pathway that their identifiers have in BiGG, VMH, KEGG or MetaCyc, so a group may be only a fragment of its pathway.

Subsystems (reactions, genes):
- Lipids: 28, 21
- Nucleotide Salvage Pathway: 26, 19
- Cofactor and Prosthetic Group Biosynthesis: 24, 24
- Membrane Lipid Metabolism: 17, 10
- Cell Envelope Biosynthesis: 17, 18
- Purine and Pyrimidine Biosynthesis: 16, 15
- Exchange and demand reactions: 15, 0
- Valine, leucine, and isoleucine metabolism: 15, 14
- Tyrosine, Tryptophan, and Phenylalanine Metabolism: 12, 13
- Glycolysis / Gluconeogenesis: 10, 14
- Arginine and proline metabolism: 10, 15
- Amino acids and related molecules: 9, 10
- Threonine and Lysine Metabolism: 9, 11
- Cell wall: 9, 13
- Folate Metabolism: 8, 10
- Citric Acid Cycle: 8, 14
- Transport: 8, 14
- Methionine Metabolism: 7, 6
- Fatty acid synthesis: 7, 9
- Transport, extracellular: 6, 1
- Histidine metabolism: 6, 6
- Pentose phosphate pathway: 6, 5
- Fatty Acid Degradation: 5, 9
- Alternate Carbon Metabolism: 5, 4
- Alanine and Aspartate Metabolism: 4, 6
- Glycine and Serine Metabolism: 4, 4
- Membrane bioenergetics: 3, 10
- Valine, leucine and isoleucine degradation: 3, 4
- Coenzymes and prosthetic groups: 2, 2
- Biomass and maintenance functions: 2, 0
- Oxidative Phosphorylation: 2, 12
- Nucleotide Metabolism: 2, 2
- Purine metabolism: 2, 2
- Terpenoid backbone biosynthesis: 2, 0
- Teichoic acid biosynthesis: 2, 3
- Glutamate metabolism: 2, 3
- Anaplerotic Reactions: 2, 2
- Nucleotides and nucleic acids: 2, 4
- Ubiquinone and other terpenoid-quinone biosynthesis: 1, 1
- Fructose and mannose metabolism: 1, 2
- Carbohydrate Metabolism: 1, 1
- Sulfur metabolism: 1, 1
- Alternate Carbon, Butanediol Metabolism: 1, 7
- Purine metabolism (De novo): 1, 2
- Glycerolipid metabolism: 1, 2
- ROS Detoxification: 1, 3
- Cholesterol metabolism: 1, 0
- Folate biosynthesis: 1, 1
- Butanoate metabolism: 1, 0
- Glycerophospholipid metabolism: 1, 1
- Pyrimidine metabolism: 1, 1
- Pyruvate metabolism: 1, 1
- Nucleotides: 1, 1
- Carbohydrates and related molecules: 1, 3
- Phosphate and sulfur: 1, 2
- Aminosugars metabolism: 1, 2

Biomass reaction B subtilis biomass  demand: 0.000367 10-Formyltetrahydrofolate + 0.266902 L-Alanine + 0.00467 AMP + 0.193021 L-Arginine + 0.147987 L-Asparagine + 0.148014 L-Aspartate + 105.053 ATP + 0.003205 Calcium + 5e-06 Cardiolipin B subtilis + 0.000251 CDP + 0.001042 CMP + 0.038902 CTP + 0.05699 L-Cysteine + 0.00011 Diglucosyl 1 2 diacylglycerol + 0.022982 DATP + 0.01738 DCTP + 0.017398 DGTP + 0.022899 DTTP + 0.00345 Iron (Fe3+) + 0.00018 GDP + 0.260335 L-Glutamine + 0.260378 L-Glutamate + 0.408288 Glycine + 0.000503 GMP + 0.003624 Glycerol teichoic acid n45 unlinked unsubstituted + 0.002347 Glycerol teichoic acid n45 unlinked D ala substituted + 0.001819 Glycerol teichoic acid n45 unlinked glucose substituted + 0.062667 GTP + 105 H2O + 0.081739 L-Histidine + 0.269905 L-Isoleucine + 0.706312 Potassium + 0.346445 L-Leucine + 7e-06 Lipoteichoic acid n24 linked glucose substituted + 6e-06 Lipoteichoic acid n24 linked N acetyl D glucosamine + 1.8e-05 Lipoteichoic acid n24 linked D alanine substituted + 1.5e-05 Lipoteichoic acid n24 linked unsubstituted + 0.323093 L-Lysine + 2.2e-05 Lysylphophatidylglycerol + 8.6e-05 Monoglucosyl 1 2 diacylglycerol + 0.113326 L-Methionine + 0.101714 Magnesium + 0.000266 Menaquinol 7 + 0.016164 Nicotinamide adenine dinucleotide + 0.000934 Nicotinamide adenine dinucleotide phosphate + 0.000216 Nicotinamide adenine dinucleotide phosphate - reduced + 0.101817 Peptidoglycan subunit of Bacillus subtilis + 0.000176 Phosphatidylglycerol B subtils + 0.175939 L-Phenylalanine + 0.000918 Diphosphate + 0.160642 L-Proline + 0.00056 Phosphatidylethanolamine B subtilis + 0.216213 L-Serine + 6.6e-05 Triglucosyl 1 2 diacylglycerol + 0.003112 Minor teichoic acid acetylgalactosamine glucose phosphate n30 + 0.186317 L-Threonine + 0.054336 L-Tryptophan + 0.110824 L-Tyrosine + 0.041501 UTP + 0.306734 L-Valine => 104.997 ADP + 105 H+ + 104.986 Phosphate